2702.171 (emmamglass/bacterialvaginosis_interactions): genome-scale metabolic model of Gardnerella vaginalis
File 2702.171.sbml in the GitHub repository emmamglass/bacterialvaginosis_interactions.

The model has 711 reactions, 745 metabolites and 366 genes. Metabolites by compartment: cytosol 675, extracellular 70.
The model file names no subsystems; reactions are grouped by the subsystem or pathway that their identifiers have in BiGG, VMH, KEGG or MetaCyc, so a group may be only a fragment of its pathway.

Subsystems (reactions, genes):
- Reactions with no subsystem: 90, 37
- Exchange and demand reactions: 71, 0
- Purine metabolism: 63, 52
- Transport: 62, 0
- Pyrimidine metabolism: 34, 33
- Fatty acid biosynthesis: 34, 6
- Cysteine and methionine metabolism: 18, 16
- Phenylalanine, tyrosine and tryptophan biosynthesis: 16, 14
- Glycolysis / Gluconeogenesis: 15, 22
- One carbon pool by folate: 14, 9
- Pentose phosphate pathway: 13, 17
- Nicotinate and nicotinamide metabolism: 12, 11
- Arginine and proline metabolism: 12, 10
- Folate biosynthesis: 11, 8
- Alanine, aspartate and glutamate metabolism: 11, 15
- Glycine, serine and threonine metabolism: 11, 12
- Starch and sucrose metabolism: 10, 15
- Pantothenate and CoA biosynthesis: 9, 6
- Terpenoid backbone biosynthesis: 9, 7
- Phenylalanine metabolism: 8, 12
- Glycerophospholipid metabolism: 8, 7
- Porphyrin and chlorophyll metabolism: 8, 8
- Peptidoglycan biosynthesis: 8, 6
- Thiamine metabolism: 7, 5
- Amino sugar and nucleotide sugar metabolism: 7, 6
- Drug metabolism - other enzymes: 6, 5
- Fructose and mannose metabolism: 5, 5
- Tyrosine metabolism: 5, 4
- Propanoate metabolism: 4, 4
- Selenocompound metabolism: 4, 11
- Lysine biosynthesis: 4, 7
- Sphingolipid metabolism: 4, 1
- Glycerolipid metabolism: 4, 6
- Pyruvate metabolism: 4, 4
- Valine, leucine and isoleucine degradation: 4, 3
- Riboflavin metabolism: 4, 3
- D-Glutamine and D-glutamate metabolism: 3, 3
- Taurine and hypotaurine metabolism: 3, 2
- Citrate cycle (TCA cycle): 3, 4
- Aminobenzoate degradation: 3, 3
- Galactose metabolism: 3, 5
- Carbon fixation in photosynthetic organisms: 3, 4
- Methane metabolism: 3, 3
- Cyanoamino acid metabolism: 3, 2
- Valine, leucine and isoleucine biosynthesis: 3, 3
- Vitamin B6 metabolism: 3, 2
- Streptomycin biosynthesis: 3, 3
- Nitrogen metabolism: 2, 5
- Chloroalkane and chloroalkene degradation: 2, 3
- molybdenum cofactor biosynthesis: 2, 3
- Ubiquinone and other terpenoid-quinone biosynthesis: 2, 3
- Tryptophan metabolism: 2, 3
- Glyoxylate and dicarboxylate metabolism: 2, 3
- D-Alanine metabolism: 2, 4
- Biotin metabolism: 2, 2
- Aminoacyl-tRNA biosynthesis: 2, 4
- Butanoate metabolism: 2, 2
- Fatty Acid Degradation: 2, 2
- Inositol phosphate metabolism: 2, 1
- Naphthalene degradation: 2, 1
- Glutathione metabolism: 2, 1
- Carotenoid biosynthesis: 2, 0
- hypotaurine degradation: 2, 0
- archaetidylserine and archaetidylethanolamine biosynthesis: 2, 0
- pyoverdine I biosynthesis: 2, 0
- Ascorbate and aldarate metabolism: 1, 4
- Histidine metabolism: 1, 1
- Steroid hormone biosynthesis: 1, 1
- Biosynthesis of ansamycins: 1, 2
- Phenylpropanoid biosynthesis: 1, 2
- cyanate degradation: 1, 1
- Butirosin and neomycin biosynthesis: 1, 1
- N-Glycan biosynthesis: 1, 2
- Sulfur metabolism: 1, 1
- Fatty acid elongation: 1, 1
- Styrene degradation: 1, 2
- superpathway of seleno-compound metabolism: 1, 2
- ribose phosphorylation: 1, 1
- Limonene and pinene degradation: 1, 1
- Caprolactam degradation: 1, 1
- glycerol degradation V: 1, 1
- Chlorocyclohexane and chlorobenzene degradation: 1, 1
- Glycosphingolipid biosynthesis - ganglio series: 1, 1
- Synthesis and degradation of ketone bodies: 1, 1
- enterobacterial common antigen biosynthesis: 1, 1
- Pentose and glucuronate interconversions: 1, 1
- fructoselysine and psicoselysine degradation: 1, 0
- pyruvate to cytochrome bo oxidase electron transfer: 1, 0
- poly(ribitol phosphate) wall teichoic acid biosynthesis I (B. subtilis): 1, 0
- L-methionine biosynthesis IV (archaea): 1, 0
- superpathway of phospholipid biosynthesis I (bacteria): 1, 0
- indole-3-acetate degradation: 1, 0
- L-proline biosynthesis II (from arginine): 1, 0
- glycogen degradation I: 1, 0
- superpathway of ergosterol biosynthesis I: 1, 0
- assimilatory sulfate reduction II: 1, 0
- 1,3-propanediol biosynthesis (engineered): 1, 0
- hydrogen production I: 1, 0

Biomass reaction Biomass Reaction: 0.4 Protein biosynthesis + 0.15 RNA transcription + 0.05 DNA replication + 0.05 Lipid + 0.2 Cell Wall polymer + 0.2 Cofactor Pool + 20 H2O + 20 ATP => Biomass + 20 ADP + 20 Phosphate